EMBL GEMs Paenibacillus antibioticophila GD11: Inorganic Ion Transport and Metabolism
Organism: Paenibacillus antibioticophila GD11
28 reactions and 18 genes.
The model file names no subsystems; reactions are grouped by the subsystem or pathway that their identifiers have in BiGG, VMH, KEGG or MetaCyc, so a group may be only a fragment of its pathway.

1. Calcium (Ca+2) transport out via proton antiport (periplasm)
   Calcium [cytosol] + H+ [periplasm] -> H+ [cytosol] + Calcium [periplasm]
   Genes: WP_044479197.1

2. Cadmium (+2) transport in via permease (no H+)
   Cadmium [periplasm] -> Cadmium [cytosol]
   Genes: WP_044478583.1

3. Chloride transport out via proton antiport (2:1) (periplasm)
   H+ [cytosol] + 2 Chloride [periplasm] -> 2 Chloride [cytosol] + H+ [periplasm]
   Genes: WP_044479891.1

4. Coprogen(Fe(III)) reductase
   2 Coprogen + Reduced riboflavin -> 2 Coprogen unloaded (no Fe(III)) + 2 Fe2+ + 2 H+ + Riboflavin  (cytosol)

5. Coprogen unloaded secretion
   Coprogen unloaded (no Fe(III)) [cytosol] + H+ [periplasm] -> H+ [cytosol] + Coprogen unloaded (no Fe(III)) [periplasm]

6. Coprogen unloaded secretion (extracellular)
   Coprogen unloaded (no Fe(III)) [periplasm] + H+ [periplasm] -> H+ [cytosol] + Coprogen unloaded (no Fe(III)) [extracellular space]

7. Copper transport in via permease (no H+)
   Cu2+ [periplasm] -> Cu2+ [cytosol]
   Genes: WP_044478583.1

8. FMNH2-dependent monooxygenase (methanesulfonate), EC 1.14.14.5
   Reduced FMN + Methanesulfonate + O2 -> Formaldehyde + FMN + H+ + H2O + Sulfite  (cytosol)

9. Iron (II) transport via ABC system (periplasm)
   ATP [cytosol] + H2O [cytosol] + Fe2+ [periplasm] -> ADP [cytosol] + Fe2+ [cytosol] + H+ [cytosol] + Phosphate [cytosol]
   Genes: WP_044482318.1

10. Iron (+2) transport in via permease (no H+)
   Fe2+ [periplasm] -> Fe2+ [cytosol]
   Genes: WP_044478583.1

11. Fe-enterobactin transport via ABC system (periplasm), EC 3.6.3.34
   ATP [cytosol] + H2O [cytosol] + Fe-enterobactin [periplasm] -> ADP [cytosol] + Fe-enterobactin [cytosol] + H+ [cytosol] + Phosphate [cytosol]
   Genes: (WP_044477458.1 and WP_044481396.1 and WP_044481398.1 and WP_044481679.1) or (WP_044481396.1 and WP_044481398.1 and WP_044481679.1 and WP_081671824.1)

12. Fe-enterobactin reduction (Fe(III)-unloading)
   2 Fe-enterobactin + Reduced riboflavin -> 2 Enterochelin + 2 Fe2+ + 2 H+ + Riboflavin  (cytosol)

13. Enterochelin transport (secretion periplasm)
   Enterochelin [periplasm] + H+ [periplasm] -> H+ [cytosol] + Enterochelin [extracellular space]

14. Potassium transport out via proton antiport (periplasm)
   Potassium [cytosol] + H+ [periplasm] -> H+ [cytosol] + Potassium [periplasm]
   Genes: WP_044478489.1

15. Magnesium (Mg+2) ABC transporter (ubtake, periplasm), EC 3.6.3.2
   ATP [cytosol] + H2O [cytosol] + Magnesium [periplasm] -> ADP [cytosol] + H+ [cytosol] + Magnesium [cytosol] + Phosphate [cytosol]
   Genes: WP_044479642.1 or WP_044479967.1

16. Manganese transport in via permease (no H+)
   Mn2+ [periplasm] -> Mn2+ [cytosol]
   Genes: WP_044478583.1

17. Molybdate transport via ABC system (periplasm), EC 3.6.3.29
   ATP [cytosol] + H2O [cytosol] + Molybdate [periplasm] -> ADP [cytosol] + H+ [cytosol] + Molybdate [cytosol] + Phosphate [cytosol]
   Genes: WP_044477511.1 and WP_044480308.1 and WP_044480309.1 and WP_044480310.1

18. Sodium transport out via proton antiport (cytoplasm to periplasm)
   Sodium [cytosol] + H+ [periplasm] -> H+ [cytosol] + Sodium [periplasm]
   Genes: WP_044478489.1

19. Ammonia reversible transport (periplasm)
   Ammonium [periplasm] <-> Ammonium [cytosol]
   Genes: none (spontaneous)

20. Nitrite transport in via proton symport, reversible (periplasm)
   H+ [periplasm] + Nitrite [periplasm] <-> H+ [cytosol] + Nitrite [cytosol]
   Genes: WP_044479151.1

21. Salmochelin S4 Fe III transport via ABC system periplasm
   ATP [cytosol] + H2O [cytosol] + Salmochelin-S4-Fe-III [periplasm] -> ADP [cytosol] + H+ [cytosol] + Phosphate [cytosol] + Salmochelin-S4-Fe-III [cytosol]
   Genes: (WP_044477458.1 and WP_044481396.1 and WP_044481398.1 and WP_044481679.1) or (WP_044481396.1 and WP_044481398.1 and WP_044481679.1 and WP_081671824.1)

22. Salmochelin S4 Fe III reduction Fe III unloading
   Reduced riboflavin + 2 Salmochelin-S4-Fe-III -> 2 Fe2+ + 2 H+ + Riboflavin + 2 Salmochelin-S4  (cytosol)

23. Salmochelin S4 transport secretion periplasm
   H+ [periplasm] + Salmochelin-S4 [periplasm] -> H+ [cytosol] + Salmochelin-S4 [extracellular space]

24. Sulfate transport via ABC system (periplasm), EC 3.6.3.25
   ATP [cytosol] + H2O [cytosol] + Sulfate [periplasm] -> ADP [cytosol] + H+ [cytosol] + Phosphate [cytosol] + Sulfate [cytosol]
   Genes: WP_044477511.1 and WP_044480308.1 and WP_044480309.1 and WP_044480310.1

25. Thiosulfate transport via ABC system (periplasm), EC 3.6.3.25
   ATP [cytosol] + H2O [cytosol] + Thiosulfate [periplasm] -> ADP [cytosol] + H+ [cytosol] + Phosphate [cytosol] + Thiosulfate [cytosol]
   Genes: WP_044477511.1 and WP_044480308.1 and WP_044480309.1 and WP_044480310.1

26. Zinc transport in via permease (no H+)
   Zinc [periplasm] -> Zinc [cytosol]
   Genes: WP_044478583.1

27. Cobalt (Co+2) ABC transporter (periplasm)
   ATP [cytosol] + Co2+ [cytosol] + H2O [cytosol] -> ADP [cytosol] + H+ [cytosol] + Phosphate [cytosol] + Co2+ [periplasm]
   Genes: WP_044482265.1

28. Cobalt transport in via permease (no H+)
   Co2+ [periplasm] -> Co2+ [cytosol]
   Genes: WP_044478583.1